# Folate biosynthesis - Burkholderia mallei 2002734299
KEGG pathway bmab00790
Organism: Burkholderia mallei 2002734299 (Prokaryotes > Bacteria > Betaproteobacteria > Burkholderia)
Derived from the reference map by orthology, which does not show that the pathway is active here.
Class: Metabolism > Metabolism of cofactors and vitamins

## Tetrahydrofolate biosynthesis, GTP => THF (module M00126, complete in this genome)
1. GTP => Formamidopyrimidine nucleoside triphosphate. GTP + H2O <=> Formamidopyrimidine nucleoside triphosphate (R00428, EC 3.5.4.16). Catalysed by GTP cyclohydrolase IA: BM45_3152, folE (BM45_4392), BM45_3490; GTP cyclohydrolase IB: BM45_4203.
2. Formamidopyrimidine nucleoside triphosphate => 2,5-Diaminopyrimidine nucleoside triphosphate. Formamidopyrimidine nucleoside triphosphate + H2O <=> 2,5-Diaminopyrimidine nucleoside triphosphate + Formate (R05046, EC 3.5.4.16). Catalysed by GTP cyclohydrolase IA: BM45_3152, folE, BM45_3490; GTP cyclohydrolase IB: BM45_4203.
3. 2,5-Diaminopyrimidine nucleoside triphosphate <=> 2,5-Diamino-6-(5'-triphosphoryl-3',4'-trihydroxy-2'-oxopentyl)-amino-4-oxopyrimidine (R05048, EC 3.5.4.16). Catalysed by GTP cyclohydrolase IA: BM45_3152, folE, BM45_3490; GTP cyclohydrolase IB: BM45_4203.
4. 2,5-Diamino-6-(5'-triphosphoryl-3',4'-trihydroxy-2'-oxopentyl)-amino-4-oxopyrimidine => 7,8-Dihydroneopterin 3'-triphosphate. 7,8-Dihydroneopterin 3'-triphosphate + H2O <=> 2,5-Diamino-6-(5'-triphosphoryl-3',4'-trihydroxy-2'-oxopentyl)-amino-4-oxopyrimidine (R04639, EC 3.5.4.16). Catalysed by GTP cyclohydrolase IA: BM45_3152, folE, BM45_3490; GTP cyclohydrolase IB: BM45_4203.
5. 7,8-Dihydroneopterin 3'-triphosphate => Dihydroneopterin phosphate. 7,8-Dihydroneopterin 3'-triphosphate + H2O <=> Dihydroneopterin phosphate + Diphosphate (R04638, EC 3.6.1.67). Catalysed by dihydroneopterin triphosphate diphosphatase: BM45_519.
6. Dihydroneopterin phosphate => 7,8-Dihydroneopterin. Reaction R04621. No gene is listed for this step.
* Alternative to steps 5-6: 7,8-Dihydroneopterin 3'-triphosphate => 7,8-Dihydroneopterin. 7,8-Dihydroneopterin 3'-triphosphate + 3 H2O <=> 7,8-Dihydroneopterin + 3 Orthophosphate (R04620, EC 3.1.3.1). Catalysed by alkaline phosphatase: BM45_239, BM45_240.
7. 7,8-Dihydroneopterin => 6-(Hydroxymethyl)-7,8-dihydropterin. 7,8-Dihydroneopterin <=> Glycolaldehyde + 6-(Hydroxymethyl)-7,8-dihydropterin (R03504, EC 4.1.2.25). Catalysed by 7,8-dihydroneopterin aldolase/epimerase/oxygenase: BM45_256, BM45_3637.
8. 6-(Hydroxymethyl)-7,8-dihydropterin => 6-Hydroxymethyl-7,8-dihydropterin diphosphate. ATP + 6-(Hydroxymethyl)-7,8-dihydropterin <=> AMP + 6-Hydroxymethyl-7,8-dihydropterin diphosphate (R03503, EC 2.7.6.3). Catalysed by 2-amino-4-hydroxy-6-hydroxymethyldihydropteridine diphosphokinase: folK (BM45_2488).
9. From the product of step 7: 6-(Hydroxymethyl)-7,8-dihydropterin => Dihydropteroate. 6-(Hydroxymethyl)-7,8-dihydropterin + 4-Aminobenzoate <=> Dihydropteroate + H2O (R03066, EC 2.5.1.15). Catalysed by dihydropteroate synthase: folP (BM45_2025).
10. From the product of step 8: 6-Hydroxymethyl-7,8-dihydropterin diphosphate => Dihydropteroate. 6-Hydroxymethyl-7,8-dihydropterin diphosphate + 4-Aminobenzoate <=> Diphosphate + Dihydropteroate (R03067, EC 2.5.1.15). Catalysed by dihydropteroate synthase: folP.
11. Dihydropteroate => Dihydrofolate. ATP + Dihydropteroate + L-Glutamate <=> ADP + Orthophosphate + Dihydrofolate (R02237, EC 6.3.2.12, 6.3.2.17). Catalysed by dihydrofolate synthase / folylpolyglutamate synthase: folC (BM45_4069).
12. Dihydrofolate <=> Tetrahydrofolate. Tetrahydrofolate + NAD+ <=> Dihydrofolate + NADH + H+ (R00936, EC 1.5.1.3). Catalysed by dihydrofolate reductase: BM45_2313. Alternatively: Tetrahydrofolate + NADP+ <=> Dihydrofolate + NADPH + H+ (R00939, EC 1.5.1.3). Catalysed by dihydrofolate reductase: BM45_2313.

## PreQ1 biosynthesis, GTP => 7-Aminomethyl-7-deazaguanine (module M00988, complete in this genome)
1. GTP => Formamidopyrimidine nucleoside triphosphate. Reaction R00428 (BM45_3152, folE, BM45_3490, BM45_4203), as in step 1 of module M00126.
2. Formamidopyrimidine nucleoside triphosphate => 2,5-Diaminopyrimidine nucleoside triphosphate. Reaction R05046 (BM45_3152, folE, BM45_3490, BM45_4203), as in step 2 of module M00126.
3. 2,5-Diaminopyrimidine nucleoside triphosphate => 2,5-Diamino-6-(5'-triphosphoryl-3',4'-trihydroxy-2'-oxopentyl)-amino-4-oxopyrimidine. Reaction R05048 (BM45_3152, folE, BM45_3490, BM45_4203), as in step 3 of module M00126.
4. 2,5-Diamino-6-(5'-triphosphoryl-3',4'-trihydroxy-2'-oxopentyl)-amino-4-oxopyrimidine => 7,8-Dihydroneopterin 3'-triphosphate. Reaction R04639 (BM45_3152, folE, BM45_3490, BM45_4203), as in step 4 of module M00126.
5. 7,8-Dihydroneopterin 3'-triphosphate => 6-Carboxy-5,6,7,8-tetrahydropterin. 7,8-Dihydroneopterin 3'-triphosphate + H2O <=> 6-Carboxy-5,6,7,8-tetrahydropterin + Acetaldehyde + Triphosphate (R09959, EC 4.1.2.50). Catalysed by 6-pyruvoyltetrahydropterin/6-carboxytetrahydropterin synthase: queD (BM45_482).
6. 6-Carboxy-5,6,7,8-tetrahydropterin => 7-Carboxy-7-carbaguanine. 6-Carboxy-5,6,7,8-tetrahydropterin <=> 7-Carboxy-7-carbaguanine + Ammonia (R10002, EC 4.3.99.3). Catalysed by 7-carboxy-7-deazaguanine synthase: BM45_481.
7. 7-Carboxy-7-carbaguanine => 7-Cyano-7-carbaguanine. 2 ATP + Ammonia + 7-Carboxy-7-carbaguanine <=> 2 AMP + 2 Diphosphate + 7-Cyano-7-carbaguanine (R09978, EC 6.3.4.20). Catalysed by 7-cyano-7-deazaguanine synthase: queC (BM45_480).
8. 7-Cyano-7-carbaguanine => 7-Aminomethyl-7-carbaguanine. 7-Aminomethyl-7-carbaguanine + 2 NADP+ <=> 7-Cyano-7-carbaguanine + 2 NADPH + 2 H+ (R07605, EC 1.7.1.13). Catalysed by 7-cyano-7-deazaguanine reductase: queF (BM45_506).

## Molybdenum cofactor biosynthesis, GTP => molybdenum cofactor (module M00880, complete in this genome)
1. GTP => (8S)-3',8-Cyclo-7,8-dihydroguanosine 5'-triphosphate. GTP + S-Adenosyl-L-methionine + Reduced acceptor <=> (8S)-3',8-Cyclo-7,8-dihydroguanosine 5'-triphosphate + 5'-Deoxyadenosine + L-Methionine + Acceptor (R09394, EC 4.1.99.22). Catalysed by GTP 3',8-cyclase: moaA (BM45_947), BM45_1308.
2. (8S)-3',8-Cyclo-7,8-dihydroguanosine 5'-triphosphate => Precursor Z. (8S)-3',8-Cyclo-7,8-dihydroguanosine 5'-triphosphate + H2O <=> Precursor Z + Diphosphate (R11372, EC 4.6.1.17). Catalysed by cyclic pyranopterin monophosphate synthase: moaC (BM45_602).
3. Precursor Z => Molybdopterin. Precursor Z + 2 Thiocarboxy-[sulfur-carrier protein] <=> Molybdopterin + 2 Sulfur-carrier protein (R09395, EC 2.8.1.12). Catalysed by molybdopterin synthase catalytic subunit: BM45_1523.
4. Molybdopterin => Adenylated molybdopterin. ATP + Molybdopterin <=> Diphosphate + Adenylated molybdopterin (R09726, EC 2.7.7.75). Catalysed by molybdopterin adenylyltransferase: BM45_2317.
5. Adenylated molybdopterin => Molybdoenzyme molybdenum cofactor. Adenylated molybdopterin + Molybdate <=> Molybdoenzyme molybdenum cofactor + AMP + H2O (R09735, EC 2.10.1.1). Catalysed by molybdopterin molybdotransferase: BM45_945, BM45_1521.

## Further reactions
* GTP => 2,5-Diamino-6-(5-phospho-D-ribosylamino)pyrimidin-4(3H)-one. GTP + 4 H2O <=> Formate + 2,5-Diamino-6-(5-phospho-D-ribosylamino)pyrimidin-4(3H)-one + 2 Orthophosphate (R00425, EC 3.5.4.25). Catalysed by GTP cyclohydrolase II: ribA (BM45_3260), BM45_3451; 3,4-dihydroxy 2-butanone 4-phosphate synthase / GTP cyclohydrolase II: ribB (BM45_771).
* 7,8-Dihydroneopterin 3'-triphosphate => 6-Pyruvoyltetrahydropterin. 7,8-Dihydroneopterin 3'-triphosphate <=> 6-Pyruvoyltetrahydropterin + Triphosphate (R04286, EC 4.2.3.12). Catalysed by 6-pyruvoyltetrahydropterin/6-carboxytetrahydropterin synthase: queD.
* 7,8-Dihydroneopterin => 7,8-Dihydroxanthopterin. 7,8-Dihydroneopterin + Oxygen <=> 7,8-Dihydroxanthopterin + Formate + Glycolaldehyde (R11037, EC 1.13.11.81). Catalysed by 7,8-dihydroneopterin aldolase/epimerase/oxygenase: BM45_256, BM45_3637.
* 7,8-Dihydroneopterin <=> 7,8-Dihydromonapterin (R11073, EC 5.1.99.8). Catalysed by 7,8-dihydroneopterin aldolase/epimerase/oxygenase: BM45_256, BM45_3637.
* Dihydrofolate <=> Folate. Dihydrofolate + NAD+ <=> Folate + NADH + H+ (R02235, EC 1.5.1.3). Catalysed by dihydrofolate reductase: BM45_2313.
* Folate => Tetrahydrofolate. Tetrahydrofolate + 2 NAD+ <=> Folate + 2 NADH + 2 H+ (R00937, EC 1.5.1.3). Catalysed by dihydrofolate reductase: BM45_2313.
* Tetrahydrofolate <=> THF-L-glutamate. ATP + Tetrahydrofolate + L-Glutamate <=> ADP + Orthophosphate + THF-L-glutamate (R00942, EC 6.3.2.17). Catalysed by dihydrofolate synthase / folylpolyglutamate synthase: folC.
* Folate => Tetrahydrofolate. Tetrahydrofolate + 2 NADP+ <=> Folate + 2 NADPH + 2 H+ (R00940, EC 1.5.1.3). Catalysed by dihydrofolate reductase: BM45_2313.
* Dihydrofolate <=> Folate. Dihydrofolate + NADP+ <=> Folate + NADPH + H+ (R02236, EC 1.5.1.3). Catalysed by dihydrofolate reductase: BM45_2313.
* Tetrahydrobiopterin => 4a-Hydroxytetrahydrobiopterin. L-Phenylalanine + Tetrahydrobiopterin + Oxygen <=> L-Tyrosine + 4a-Hydroxytetrahydrobiopterin (R07211, EC 1.14.16.1). Catalysed by phenylalanine-4-hydroxylase: phhA (BM45_2977).
* 4a-Hydroxytetrahydrobiopterin => Dihydrobiopterin. 4a-Hydroxytetrahydrobiopterin <=> Dihydrobiopterin + H2O (R04734, EC 4.2.1.96). Catalysed by 4a-hydroxytetrahydrobiopterin dehydratase: BM45_2978.
* 7,8-Dihydrobiopterin => Tetrahydrobiopterin. Tetrahydrobiopterin + NADP+ <=> 7,8-Dihydrobiopterin + NADPH + H+ (R11765, EC 1.5.1.3, 1.5.1.33). Catalysed by dihydrofolate reductase: BM45_2313; pteridine reductase: BM45_4393.
* Molybdoenzyme molybdenum cofactor => Guanylyl molybdenum cofactor. Molybdoenzyme molybdenum cofactor + GTP <=> Guanylyl molybdenum cofactor + Diphosphate (R11581, EC 2.7.7.77). Catalysed by molybdenum cofactor guanylyltransferase: mobA (BM45_946).
* Chorismate => 4-Amino-4-deoxychorismate. Chorismate + L-Glutamine <=> 4-Amino-4-deoxychorismate + L-Glutamate (R01716, EC 2.6.1.85). Catalysed by para-aminobenzoate synthetase / 4-amino-4-deoxychorismate lyase: pabB (BM45_2491).
* 4-Amino-4-deoxychorismate => 4-Aminobenzoate. 4-Amino-4-deoxychorismate <=> 4-Aminobenzoate + Pyruvate (R05553, EC 4.1.3.38). Catalysed by para-aminobenzoate synthetase / 4-amino-4-deoxychorismate lyase: pabB.
* Biopterin => Tetrahydrobiopterin. Tetrahydrobiopterin + 2 NADP+ <=> Biopterin + 2 NADPH + 2 H+ (R01812, EC 1.5.1.33). Catalysed by pteridine reductase: BM45_4393.
* Biopterin => 7,8-Dihydrobiopterin. 7,8-Dihydrobiopterin + NADP+ <=> Biopterin + NADPH + H+ (R12644, EC 1.5.1.33). Catalysed by pteridine reductase: BM45_4393.
* THF-polyglutamate <=> THF-polyglutamate. ATP + THF-polyglutamate(n) + L-Glutamate <=> ADP + Orthophosphate + THF-polyglutamate(n+1) (R04241, EC 6.3.2.17). Catalysed by dihydrofolate synthase / folylpolyglutamate synthase: folC.

## Modules complete in this genome
* Tetrahydrofolate biosynthesis, GTP => THF (M00126)
* Molybdenum cofactor biosynthesis, GTP => molybdenum cofactor (M00880)
* PreQ1 biosynthesis, GTP => 7-Aminomethyl-7-deazaguanine (M00988)
